Pathway: Riboflavin metabolism - Halomonas sp. BDJS001
KEGG pathway habd00740
Organism: Halomonas sp. BDJS001 (Prokaryotes > Bacteria > other Gammaproteobacteria > Halomonas)
Derived from the reference map by orthology, which does not show that the pathway is active here.
Class: Metabolism > Metabolism of cofactors and vitamins

Riboflavin biosynthesis, plants and bacteria, GTP => riboflavin/FMN/FAD (module M00125, complete in this genome):
Step 1: GTP => 2,5-Diamino-6-(5-phospho-D-ribosylamino)pyrimidin-4(3H)-one. GTP + 4 H2O <=> Formate + 2,5-Diamino-6-(5-phospho-D-ribosylamino)pyrimidin-4(3H)-one + 2 Orthophosphate (R00425, EC 3.5.4.25). Catalysed by GTP cyclohydrolase II: ribA (OM794_05670), ribA (OM794_21480); 3,4-dihydroxy 2-butanone 4-phosphate synthase / GTP cyclohydrolase II: ribBA (OM794_06785).
Step 2: 2,5-Diamino-6-(5-phospho-D-ribosylamino)pyrimidin-4(3H)-one => 5-Amino-6-(5'-phosphoribosylamino)uracil. 2,5-Diamino-6-(5-phospho-D-ribosylamino)pyrimidin-4(3H)-one + H2O <=> 5-Amino-6-(5'-phosphoribosylamino)uracil + Ammonia (R03459, EC 3.5.4.26). Catalysed by diaminohydroxyphosphoribosylaminopyrimidine deaminase / 5-amino-6-(5-phosphoribosylamino)uracil reductase: ribD (OM794_06780).
Step 3: 5-Amino-6-(5'-phosphoribosylamino)uracil => 5-Amino-6-(5'-phospho-D-ribitylamino)uracil. 5-Amino-6-(5'-phospho-D-ribitylamino)uracil + NADP+ <=> 5-Amino-6-(5'-phosphoribosylamino)uracil + NADPH + H+ (R03458, EC 1.1.1.193). Catalysed by diaminohydroxyphosphoribosylaminopyrimidine deaminase / 5-amino-6-(5-phosphoribosylamino)uracil reductase: ribD.
Step 4: 5-Amino-6-(5'-phospho-D-ribitylamino)uracil => 5-Amino-6-(1-D-ribitylamino)uracil. 5-Amino-6-(5'-phospho-D-ribitylamino)uracil + H2O <=> 5-Amino-6-(1-D-ribitylamino)uracil + Orthophosphate (R07280, EC 3.1.3.104). Catalysed by FMN hydrolase / 5-amino-6-(5-phospho-D-ribitylamino)uracil phosphatase: OM794_21895.
Step 5: New starting compound: D-Ribulose 5-phosphate => L-3,4-Dihydroxybutan-2-one 4-phosphate. D-Ribulose 5-phosphate <=> L-3,4-Dihydroxybutan-2-one 4-phosphate + Formate (R07281, EC 4.1.99.12). Catalysed by 3,4-dihydroxy 2-butanone 4-phosphate synthase / GTP cyclohydrolase II: ribBA.
Step 6: 5-Amino-6-(1-D-ribitylamino)uracil + L-3,4-Dihydroxybutan-2-one 4-phosphate => 6,7-Dimethyl-8-(D-ribityl)lumazine. 5-Amino-6-(1-D-ribitylamino)uracil + L-3,4-Dihydroxybutan-2-one 4-phosphate <=> 6,7-Dimethyl-8-(D-ribityl)lumazine + 2 H2O + Orthophosphate (R04457, EC 2.5.1.78). Catalysed by 6,7-dimethyl-8-ribityllumazine synthase: ribE (OM794_06790), OM794_15550.
Step 7: 6,7-Dimethyl-8-(D-ribityl)lumazine => Riboflavin. 2 6,7-Dimethyl-8-(D-ribityl)lumazine <=> Riboflavin + 5-Amino-6-(1-D-ribitylamino)uracil (R00066, EC 2.5.1.9). Catalysed by riboflavin synthase: OM794_12035.
Step 8: Riboflavin => FMN. ATP + Riboflavin <=> ADP + FMN (R00549, EC 2.7.1.26). Catalysed by riboflavin kinase / FMN adenylyltransferase: ribF (OM794_18075).
Step 9: FMN => FAD. ATP + FMN <=> Diphosphate + FAD (R00161, EC 2.7.7.2). Catalysed by riboflavin kinase / FMN adenylyltransferase: ribF.

Riboflavin biosynthesis, fungi, GTP => riboflavin/FMN/FAD (module M00911, partly present):
Step 1: GTP => 2,5-Diamino-6-(5-phospho-D-ribosylamino)pyrimidin-4(3H)-one. Reaction R00425 (ribA, ribBA), as in step 1 of module M00125.
Step 2: 2,5-Diamino-6-(5-phospho-D-ribosylamino)pyrimidin-4(3H)-one => 2,5-Diamino-6-(5-phospho-D-ribitylamino)pyrimidin-4(3H)-one. 2,5-Diamino-6-(5-phospho-D-ribosylamino)pyrimidin-4(3H)-one + NADH + H+ <=> 2,5-Diamino-6-(5-phospho-D-ribitylamino)pyrimidin-4(3H)-one + NAD+ (R09375, EC 1.1.1.302). Catalysed by 2,5-diamino-6-(ribosylamino)-4(3H)-pyrimidinone 5'-phosphate reductase: OM794_05665. Alternatively: 2,5-Diamino-6-(5-phospho-D-ribosylamino)pyrimidin-4(3H)-one + NADPH + H+ <=> 2,5-Diamino-6-(5-phospho-D-ribitylamino)pyrimidin-4(3H)-one + NADP+ (R09376, EC 1.1.1.302). Catalysed by 2,5-diamino-6-(ribosylamino)-4(3H)-pyrimidinone 5'-phosphate reductase: OM794_05665.
Step 3: 2,5-Diamino-6-(5-phospho-D-ribitylamino)pyrimidin-4(3H)-one => 5-Amino-6-(5'-phospho-D-ribitylamino)uracil. Reaction R09377. No gene is listed for this step.
Step 4: 5-Amino-6-(5'-phospho-D-ribitylamino)uracil => 5-Amino-6-(1-D-ribitylamino)uracil. Reaction R07280 (OM794_21895), as in step 4 of module M00125.
Step 5: New starting compound: D-Ribulose 5-phosphate => L-3,4-Dihydroxybutan-2-one 4-phosphate. Reaction R07281 (ribBA), as in step 5 of module M00125.
Step 6: 5-Amino-6-(1-D-ribitylamino)uracil + L-3,4-Dihydroxybutan-2-one 4-phosphate => 6,7-Dimethyl-8-(D-ribityl)lumazine. Reaction R04457 (ribE, OM794_15550), as in step 6 of module M00125.
Step 7: 6,7-Dimethyl-8-(D-ribityl)lumazine => Riboflavin. Reaction R00066 (OM794_12035), as in step 7 of module M00125.
Step 8: Riboflavin => FMN. Reaction R00549 (ribF), as in step 8 of module M00125.
Step 9: FMN => FAD. Reaction R00161 (ribF), as in step 9 of module M00125.

Further reactions:
  FMN => Riboflavin. FMN + H2O <=> Riboflavin + Orthophosphate (R00548, EC 3.1.3.102). Catalysed by FMN hydrolase / 5-amino-6-(5-phospho-D-ribitylamino)uracil phosphatase: OM794_21895.
  FMN => Reduced FMN. Reduced FMN + NAD+ <=> FMN + NADH + H+ (R05705, EC 1.5.1.36). Catalysed by 4-hydroxyphenylacetate 3-hydroxylase, reductase component: OM794_22120.
  Reduced FMN => Dimethylbenzimidazole. Reduced FMN + Oxygen <=> Dimethylbenzimidazole + D-Erythrose 4-phosphate + H2O (R09083, EC 1.13.11.79). Catalysed by 5,6-dimethylbenzimidazole synthase: bluB (OM794_15420).
  Dimethylallyl phosphate + Reduced FMN => Prenylated FMNH2. Dimethylallyl phosphate + Reduced FMN <=> Prenylated FMNH2 + Orthophosphate (R11225, EC 2.5.1.129). Catalysed by flavin prenyltransferase: OM794_12560.
  Riboflavin => Reduced riboflavin. Reduced riboflavin + NAD+ <=> Riboflavin + NADH + H+ (R09750, EC 1.5.1.36). Catalysed by 4-hydroxyphenylacetate 3-hydroxylase, reductase component: OM794_22120.
  FAD => FADH2. FADH2 + NAD+ <=> FAD + NADH + H+ (R09748, EC 1.5.1.36). Catalysed by 4-hydroxyphenylacetate 3-hydroxylase, reductase component: OM794_22120.
  Dimethylallyl diphosphate => Dimethylallyl phosphate. Dimethylallyl diphosphate + H2O <=> Dimethylallyl phosphate + Orthophosphate (R12896, EC 3.6.1.-). Catalysed by ADP-ribose diphosphatase: OM794_07790.
  Prenol => Dimethylallyl phosphate. Prenol + ATP <=> Dimethylallyl phosphate + ADP (R12897, EC 2.7.1.-). Catalysed by hydroxyethylthiazole kinase: thiM (OM794_00965).

Modules complete in this genome:
  Riboflavin biosynthesis, plants and bacteria, GTP => riboflavin/FMN/FAD (M00125)
